One subsystem of GCA_001729785.1 (dienerlab/2026_strain_course), a genome-scale metabolic model of an organism or community that the file does not name: 6 reactions and 3 genes.

- H2O + S-Formylglutathione -> H+ + GSH + Formate in the cytosol. S-Formylglutathione hydrolase (EC 3.1.2.12), encoded by CP017183_1_2885.
- GSH + Formaldehyde <-> S-(Hydroxymethyl)glutathione in the cytosol. S-(hydroxymethyl)glutathione synthase (EC 4.4.1.22), no gene assigned.
- NAD + S-(Hydroxymethyl)glutathione -> H+ + NADH + S-Formylglutathione in the cytosol. S-(hydroxymethyl)glutathione dehydrogenase (EC 1.1.1.284), encoded by CP017183_1_1152 or CP017183_1_2085.
- NAD + GSH + Formaldehyde <-> H+ + NADH + S-Formylglutathione in the cytosol. NAD-linked formaldehyde dehydrogenase (EC 1.1.1.284), encoded by CP017183_1_1152 or CP017183_1_2085.
- NADP + S-(Hydroxymethyl)glutathione -> H+ + NADPH + S-Formylglutathione in the cytosol. S-(hydroxymethyl)glutathione:NADP+ oxidoreductase (EC 1.1.1.284), encoded by CP017183_1_1152 or CP017183_1_2085.
- GSH + Formaldehyde <-> hydroxymethylglutathione in the cytosol. formaldehyde glutathione ligase (spontaneous) (EC 4.4.1.22), no gene assigned.

Genes: CP017183_1_2885, CP017183_1_1152, CP017183_1_2085

Subsystem: formaldehyde oxidation II (glutathione-dependent)